One subsystem of AGORA2 Escherichia coli 93 001, a genome-scale metabolic model of Escherichia coli 93 001, version 2.01: 3 reactions and 2 genes.

reaction | equation | compartment | EC | gene rule | PMID
3-Hydroxy-OPC4-CoA :NAD+ Oxidoreductase | 3-Hydroxy-OPC4-CoA + NAD+ ⇌ 3-Oxo-OPC4-CoA + H+ + NADH | cytosol | - | EC93001_RS17550 or EC93001_RS25870 | -
3-Hydroxy-OPC6-CoA:NAD+ Oxidoreductase | 3-Hydroxy-OPC6-CoA + NAD+ ⇌ 3-Oxo-OPC6-CoA + H+ + NADH | cytosol | - | EC93001_RS25870 or EC93001_RS17550 | -
3-Hydroxy-OPC8-CoA:NAD+ Oxidoreductase | 3-Hydroxy-OPC8-CoA + NAD+ ⇌ 3-Oxo-OPC8-CoA + H+ + NADH | cytosol | - | EC93001_RS25870 or EC93001_RS17550 | -

Genes: EC93001_RS17550, EC93001_RS25870

Subsystem: Fatty acid biosynthesis